KBase model GCF_000025945.1: Citrate cycle (TCA cycle)
Organism: Desulfotalea psychrophila LSv54
8 reactions and 9 genes.
The model file names no subsystems; reactions are grouped by the subsystem or pathway that their identifiers have in BiGG, VMH, KEGG or MetaCyc, so a group may be only a fragment of its pathway.

- NAD + L-Malate <-> NADH + Oxaloacetate + H+ in the cytosol. (S)-malate:NAD+ oxidoreductase (EC 1.1.1.299, 1.1.1.37), encoded by DP_RS03300.
- H2O + Acetyl-CoA + Oxaloacetate -> CoA + H+ + Citrate in the cytosol. acetyl-CoA:oxaloacetate C-acetyltransferase (thioester-hydrolysing) (EC 2.3.3.1, 2.3.3.16, 2.3.3.3), encoded by DP_RS05460 and DP_RS01970.
- Citrate <-> H2O + cis-Aconitate in the cytosol. citrate hydro-lyase (cis-aconitate-forming) (EC 4.2.1.3, 4.2.1.4), encoded by DP_RS00645.
- Isocitrate <-> H2O + cis-Aconitate in the cytosol. isocitrate hydro-lyase (cis-aconitate-forming) (EC 4.2.1.3), encoded by DP_RS00645.
- ATP + CoA + Succinate <-> ADP + Phosphate + Succinyl-CoA in the cytosol. Succinate:CoA ligase (ADP-forming) (EC 6.2.1.5), encoded by DP_RS01415 and DP_RS01425.
- L-Malate <-> H2O + Fumarate in the cytosol. (S)-malate hydro-lyase (fumarate-forming) (EC 4.2.1.2), encoded by DP_RS14935 or DP_RS12115.
- NADP + Isocitrate <-> NADPH + H+ + Oxalosuccinate in the cytosol. Isocitrate:NADP+ oxidoreductase (decarboxylating) (EC 1.1.1.42), encoded by DP_RS03970.
- H+ + Oxalosuccinate -> CO2 + 2-Oxoglutarate in the cytosol. oxalosuccinate carboxy-lyase (2-oxoglutarate-forming) (EC 1.1.1.42, 4.1.1.-), encoded by DP_RS03970.

Genes: DP_RS03970, DP_RS03300, DP_RS01415, DP_RS01425, DP_RS14935, DP_RS12115, DP_RS00645, DP_RS05460, DP_RS01970